Reactions with no subsystem in Saccharomyces cerevisiae (part 1 of 2)
Subsystem of Saccharomyces cerevisiae (baker's yeast) SEED model (ModelSEED/ProjectNotebooks), a genome-scale metabolic model of Saccharomyces cerevisiae. It holds 228 reactions and 151 genes.

reaction | equation | compartment | EC | gene rule | PMID
L-sorbitol dehydrogenase (L-sorbose-producing) | NAD + D-Gulitol => NADH + H+ + L-Sorbose | cytosol | 1.1.1.14 | SOR1 [YJR159W] | -
glycogen (starch) synthase | H2O + UDP-glucose + amylose(n-1) => UDP + H+ + Amylose | cytosol | 2.4.1.11 | GSY1 [YFR015C] or GSY2 [YLR258W] | -
1,4-alpha-glucan branching enzyme | Amylose => Glycogen | cytosol | 2.4.1.18 | GLC3 [YEL011W] | -
cpd00155 phosphorylase | Phosphate + H+ + Glycogen => Glucose-1-phosphate + glycogen(n-1) | cytosol | 2.4.1.1 | GPH1 [YPR160W] | -
glycogen synthase (UDPGlc) | UDP-glucose + glycogen(n-1) => UDP + Glycogen | cytosol | 2.4.1.11 | GSY1 [YFR015C] or GSY2 [YLR258W] | -
1,3-beta-glucan synthase | UDP-glucose => UDP + H+ + 1,3-beta-Glucan | cytosol | 2.4.1.34 | ELO2 [YCR034W] and GSC2 [YGR032W] or ELO2 [YCR034W] and FKS1 [YLR342W] or ELO2 [YCR034W] and FKS3 [YMR306W] | -
Exo-1,3-beta-glucan glucohydrase, extracellular | H2O + 1,3-beta-Glucan => D-Glucose | cytosol | 3.2.1.58 | SPR1 [YOR190W] or EXG2 [YDR261C] or EXG1 [YLR300W] | -
Glucokinase | ATP + D-Glucose => ADP + beta-D-Glucose 6-phosphate | cytosol | 2.7.1.2 | GLK1 [YCL040W] | -
Exo-1,3-beta-glucan glucohydrase, extracellular | H2O + 1,3-beta-Glucan => D-Glucose | cytosol | 3.2.1.58 | SPR1 [YOR190W] or EXG2 [YDR261C] or EXG1 [YLR300W] | -
methyisocitrate lyase, mitochondrial | 2-Methylcitrate => Pyruvate + Succinate | cytosol | 4.1.3.30 | ICL2 [YPR006C] | -
succinate dehydrogenase (ubiquinone-6), mitochondrial | Succinate + Ubiquinone-6 <=> Fumarate + Ubiquinol-6 | cytosol | 1.3.5.1 | TCA SDH4 [YDR178W] and SDH3 [YKL141W] and SDH1 [YKL148C] and SDH2 [YLL041C] or SDH3 [YKL141W] and SDH1 [YKL148C] and SDH2 [YLL041C] and SHH4 [YLR164W] or SDH4 [YDR178W] and SDH1 [YKL148C] and SDH2 [YLL041C] and SHH3 [YMR118C] or SDH4 [YDR178W] and SDH9 [YJL045W] and SDH3 [YKL141W] and SDH2 [YLL041C] | -
D-Arabinose:NADP+ 1-oxidoreductase | NADP + D-Arabinose => NADPH + H+ + D-Arabinono-1,4-lactone | cytosol | 1.1.1.117 | ARA1 [YBR149W] | -
D-Arabinose:NAD+ 1-oxidoreductase | NAD + D-Arabinose => NADH + H+ + D-Arabinono-1,4-lactone | cytosol | 1.1.1.116 | ARA1 [YBR149W] | -
glutamate-5-semialdehyde dehydrogenase | NADH + L-Glutamyl 5-phosphate => NAD + Phosphate + L-Glutamate5-semialdehyde | cytosol | 1.2.1.41 | PRO2 [YOR323C] | -
D1-pyrroline-5-carboxylate dehydrogenase, mitochondrial | H2O + NADP + L-Glutamate5-semialdehyde => NADPH + L-Glutamate + 2 H+ | cytosol | 1.5.1.12 | PUT2 [YHR037W] | -
4-Hydroxy-L-glutamate:2-oxoglutarate aminotransferase | 2-Oxoglutarate + 4-Hydroxy-L-glutamate => L-Glutamate + 4-Hydroxy-2-oxoglutarate | cytosol | 2.6.1.23 | AAT2 [YLR027C] | -
4-Hydroxy-L-glutamate:2-oxoglutarate aminotransferase | 2-Oxoglutarate + 4-Hydroxy-L-glutamate => L-Glutamate + 4-Hydroxy-2-oxoglutarate | cytosol | 2.6.1.23 | AAT2 [YLR027C] | -
4-Hydroxy-L-glutamate:2-oxoglutarate aminotransferase | 2-Oxoglutarate + 4-Hydroxy-L-glutamate => L-Glutamate + 4-Hydroxy-2-oxoglutarate | cytosol | 2.6.1.23 | AAT2 [YLR027C] | -
citrate hydro-lyase | Citrate <=> Isocitrate | cytosol | 4.2.1.3 | TCA ACO1 [YLR304C] or ACO2 [YJL200C] | -
citrate hydro-lyase | Citrate <=> Isocitrate | cytosol | 4.2.1.3 | TCA ACO1 [YLR304C] or ACO2 [YJL200C] | -
fatty acyl-ACP synthase (n-C8:0ACP), mitochondrial, lumped reaction | 6 NADPH + 9 H+ + 3 Malonyl-acyl-carrierprotein- + Acetyl-ACP => 3 H2O + 6 NADP + 3 CO2 + Octanoyl-ACP + 3 ACP | cytosol | - | ACP1 [YKL192C] and CEM1 [YER061C] and MCT1 [YOR221C] and OAR1 [YKL055C] | -
fatty-acyl-ACP synthase (n-C10:0ACP), mitochondrial | 2 NADPH + 3 H+ + Octanoyl-ACP + Malonyl-acyl-carrierprotein- => H2O + 2 NADP + CO2 + Decanoyl-ACP + ACP | cytosol | - | ACP1 [YKL192C] and CEM1 [YER061C] and MCT1 [YOR221C] and OAR1 [YKL055C] | -
fatty-acyl-ACP synthase (n-C12:0ACP), mitochondrial | 2 NADPH + 3 H+ + Decanoyl-ACP + Malonyl-acyl-carrierprotein- => H2O + 2 NADP + CO2 + Dodecanoyl-ACP + ACP | cytosol | - | ACP1 [YKL192C] and CEM1 [YER061C] and MCT1 [YOR221C] and OAR1 [YKL055C] | -
fatty-acyl-ACP synthase (n-C14:1ACP), mitochondrial | 3 NADPH + O2 + 4 H+ + Dodecanoyl-ACP + Malonyl-acyl-carrierprotein- => 3 H2O + 3 NADP + CO2 + ACP + Tetradecenoyl-ACP | cytosol | - | ACP1 [YKL192C] and CEM1 [YER061C] and MCT1 [YOR221C] and OAR1 [YKL055C] | -
fatty-acyl-ACP hydrolase | H2O + Octadecynoyl-ACP <=> H+ + ACP + octadecynoate | cytosol | 3.1.2.14 | FAS1 [YKL182W] and FAS2 [YPL231W] | -
fatty-acyl-ACP hydrolase | H2O + Octadecenoyl-ACP <=> H+ + ACP + octadecenoate | cytosol | 3.1.2.14 | FAS1 [YKL182W] and FAS2 [YPL231W] | -
fatty-acyl-ACP hydrolase | H2O + Hexadecenoyl-ACP <=> H+ + ACP + hexadecenoate | cytosol | 3.1.2.14 | FAS1 [YKL182W] and FAS2 [YPL231W] | -
fatty-acyl-ACP hydrolase | H2O + Tetradecenoyl-ACP <=> H+ + ACP + tetradecenoate | cytosol | 3.1.2.14 | FAS1 [YKL182W] and FAS2 [YPL231W] | -
fatty-acid--CoA ligase (tetradecenoate), peroxisomal | ATP + CoA + H+ + tetradecenoate <=> PPi + AMP + Tetradecenoyl-CoA | cytosol | 6.2.1.3 | FAA2 [YER015W] | -
fatty-acid--CoA ligase (tetradecenoate), peroxisomal | ATP + CoA + H+ + tetradecenoate <=> PPi + AMP + Tetradecenoyl-CoA | cytosol | 6.2.1.3 | FAA2 [YER015W] | -
Fatty acid oxidation (double bond on odd num. carbon), peroxisomal | 6 H2O + 6 NAD + 5 O2 + 6 CoA + Tetradecenoyl-CoA => 6 NADH + 7 Acetyl-CoA + 5 H2O2 + 6 H+ | cytosol | - | unknown gene | -
Acetyl-CoA:carnitine O-acetyltransferase | Acetyl-CoA + Carnitine => CoA + O-Acetylcarnitine | cytosol | 2.3.1.7 | CAT2 [YML042W] | -
Acetyl-CoA:carnitine O-acetyltransferase | Acetyl-CoA + Carnitine => CoA + O-Acetylcarnitine | cytosol | 2.3.1.7 | CAT2 [YML042W] | -
Acetyl-CoA:carnitine O-acetyltransferase | Acetyl-CoA + Carnitine => CoA + O-Acetylcarnitine | cytosol | 2.3.1.7 | CAT2 [YML042W] | -
fatty acid synthase (n-C8:0), lumped reaction | 6 NADPH + Acetyl-CoA + 8 H+ + 3 Malonyl-CoA => 2 H2O + 6 NADP + 4 CoA + 3 CO2 + octanoate | cytosol | 2.3.1.85 | ACB1 [YGR037C] and ACC1 [YNR016C] and FAS1 [YKL182W] and FAS2 [YPL231W] | -
fatty acid synthase (n-C10:0) | 2 NADPH + 3 H+ + Malonyl-CoA + octanoate => H2O + 2 NADP + CoA + CO2 + Decanoate | cytosol | 2.3.1.85 | ACB1 [YGR037C] and ACC1 [YNR016C] and FAS1 [YKL182W] and FAS2 [YPL231W] | -
fatty acid synthase (n-C12:0) | 2 NADPH + 3 H+ + Malonyl-CoA + Decanoate => H2O + 2 NADP + CoA + CO2 + ddca | cytosol | 2.3.1.85 | ACB1 [YGR037C] and ACC1 [YNR016C] and FAS1 [YKL182W] and FAS2 [YPL231W] | -
fatty acid synthase (n-C14:0) | 2 NADPH + 3 H+ + Malonyl-CoA + ddca => H2O + 2 NADP + CoA + CO2 + Myristic acid | cytosol | 2.3.1.85 | ACB1 [YGR037C] and ACC1 [YNR016C] and FAS1 [YKL182W] and FAS2 [YPL231W] | -
fatty acid synthase (n-C16:0) | 2 NADPH + 3 H+ + Malonyl-CoA + Myristic acid => H2O + 2 NADP + CoA + CO2 + Palmitate | cytosol | 2.3.1.85 | ACB1 [YGR037C] and ACC1 [YNR016C] and FAS1 [YKL182W] and FAS2 [YPL231W] | -
fatty acid synthase (n-C18:0) | 2 NADPH + 3 H+ + Malonyl-CoA + Palmitate => H2O + 2 NADP + CoA + CO2 + ocdca | cytosol | 2.3.1.85 | ACB1 [YGR037C] and ACC1 [YNR016C] and FAS1 [YKL182W] and FAS2 [YPL231W] | -
fatty acid synthase (n-C24:0), lumped reaction | 6 NADPH + 9 H+ + 3 Malonyl-CoA + ocdca => 3 H2O + 6 NADP + 3 CoA + 3 CO2 + tetracosanoate | cytosol | 2.3.1.85 | ELO2 [YCR034W] | -
fatty acid synthase (n-C26:0) | 2 NADPH + 3 H+ + Malonyl-CoA + tetracosanoate => H2O + 2 NADP + CoA + CO2 + hexacosanoate | cytosol | 2.3.1.85 | ELO3 [YLR372W] | -
fatty-acid--CoA ligase (n-C26:0), peroxisomal | ATP + CoA + H+ + hexacosanoate <=> PPi + AMP + Hexacosanoyl-CoA | cytosol | 6.2.1.3 | FAT1 [YBR041W] | -
acyl-CoA oxidase (hexacanoyl-CoA), peroxisomal | O2 + Hexacosanoyl-CoA => H2O2 + trans-Hexacos-2-enoyl-CoA | cytosol | 1.3.3.6 | POX1 [YGL205W] | -
3-hydroxyacyl-CoA dehydratase (3-hydroxyhexacosyl-CoA), peroxisomal | H2O + trans-Hexacos-2-enoyl-CoA <=> (S)-3-Hydroxyhexacosyl-CoA | cytosol | 4.2.1.17 | FOX2 [YKR009C] | -
3-hydroxyacyl-CoA dehydrogenase (3-oxohexacosyl-CoA), peroxisomal | NAD + (S)-3-Hydroxyhexacosyl-CoA <=> NADH + H+ + 3-Oxohexacosyl-CoA | cytosol | 1.1.1.35 | FOX2 [YKR009C] | -
acetyl-CoA acyltransferase (tetracosanoyl-CoA), peroxisomal | CoA + 3-Oxohexacosyl-CoA => Acetyl-CoA + Lignoceroyl-CoA | cytosol | 2.3.1.16 | POT1 [YIL160C] | -
fatty acyl-CoA synthase (n-C8:0CoA), lumped reaction | 6 NADPH + Acetyl-CoA + 9 H+ + 3 Malonyl-CoA => 3 H2O + 6 NADP + 3 CoA + 3 CO2 + Octanoyl-CoA | cytosol | 2.3.1.86 | ACB1 [YGR037C] and ACC1 [YNR016C] and FAS1 [YKL182W] and FAS2 [YPL231W] | -
fatty acyl-CoA synthase (n-C10:0CoA) | 2 NADPH + 3 H+ + Malonyl-CoA + Octanoyl-CoA => H2O + 2 NADP + CoA + CO2 + Decanoyl-CoA | cytosol | 2.3.1.86 | ACB1 [YGR037C] and ACC1 [YNR016C] and FAS1 [YKL182W] and FAS2 [YPL231W] | -
fatty-acyl-CoA synthase (n-C12:0CoA) | 2 NADPH + 3 H+ + Malonyl-CoA + Decanoyl-CoA => H2O + 2 NADP + CoA + CO2 + Lauroyl-CoA | cytosol | 2.3.1.86 | ACB1 [YGR037C] and ACC1 [YNR016C] and FAS1 [YKL182W] and FAS2 [YPL231W] | -
fatty-acyl-CoA synthase (n-C14:0CoA) | 2 NADPH + 3 H+ + Malonyl-CoA + Lauroyl-CoA => H2O + 2 NADP + CoA + CO2 + Myristoyl-CoA | cytosol | 2.3.1.86 | ACB1 [YGR037C] and ACC1 [YNR016C] and FAS1 [YKL182W] and FAS2 [YPL231W] | -
fatty-acyl-CoA synthase (n-C16:0CoA) | 2 NADPH + 3 H+ + Malonyl-CoA + Myristoyl-CoA => H2O + 2 NADP + CoA + CO2 + Palmitoyl-CoA | cytosol | 2.3.1.86 | ACB1 [YGR037C] and ACC1 [YNR016C] and FAS1 [YKL182W] and FAS2 [YPL231W] | -
fatty-acyl-CoA synthase (n-C18:0CoA) | 2 NADPH + 3 H+ + Malonyl-CoA + Palmitoyl-CoA => H2O + 2 NADP + CoA + CO2 + strcoa | cytosol | 2.3.1.86 | ACB1 [YGR037C] and ACC1 [YNR016C] and FAS1 [YKL182W] and FAS2 [YPL231W] | -
stearoyl-CoA desaturase (n-C18:0CoA -> n-C18:1CoA) | NADPH + O2 + H+ + strcoa => 2 H2O + NADP + Octadecenoyl-CoA | cytosol | 1.14.19.1 | OLE1 [YGL055W] | -
fatty-acid--CoA ligase (octadecenoate) | ATP + CoA + H+ + octadecenoate <=> PPi + AMP + Octadecenoyl-CoA | cytosol | 6.2.1.3 | FAA1 [YOR317W] or FAA3 [YIL009W] or FAA4 [YMR246W] | -
Oleoyl-CoA desaturase (n-C18:1CoA -> n-C18:2CoA) | NADPH + O2 + H+ + Octadecenoyl-CoA => 2 H2O + NADP + Octadecynoyl-CoA | cytosol | 1.14.19.1 | unknown gene | -
fatty-acid--CoA ligase (octadecynoate) | ATP + CoA + H+ + octadecynoate <=> PPi + AMP + Octadecynoyl-CoA | cytosol | 6.2.1.3 | FAA4 [YMR246W] or FAA3 [YIL009W] or FAA1 [YOR317W] | -
Fatty acid oxidation (double bonds on odd num. carbon), peroxisomal | 8 H2O + 8 NAD + 6 O2 + 8 CoA + Octadecynoyl-CoA => 8 NADH + 9 Acetyl-CoA + 6 H2O2 + 8 H+ | cytosol | - | unknown gene | -
Acetyl-CoA:carnitine O-acetyltransferase | Acetyl-CoA + Carnitine => CoA + O-Acetylcarnitine | cytosol | 2.3.1.7 | CAT2 [YML042W] | -
Acetyl-CoA:peptide Nalpha-acetyltransferase | Acetyl-CoA + Peptide => CoA + H+ + Nalpha-Acetylpeptide | cytosol | 2.3.1.88 | NAT1 [YDL040C] or NAT2 [YGR147C] | -
Fatty acid oxidation (double bond on even and odd num. carbon), peroxisomal | 8 H2O + 8 NAD + NADPH + 7 O2 + 8 CoA + Octadecynoyl-CoA => 8 NADH + NADP + 9 Acetyl-CoA + 7 H2O2 + 7 H+ | cytosol | - | unknown gene | -
Fatty acid oxidation (double bonds on even num. carbon), peroxisomal | 8 H2O + 8 NAD + 2 NADPH + 8 O2 + 8 CoA + Octadecynoyl-CoA => 8 NADH + 2 NADP + 9 Acetyl-CoA + 8 H2O2 + 6 H+ | cytosol | - | unknown gene | -
triglycerol synthesis | 0.27 Palmitoyl-CoA + 0.05 strcoa + 0.06 Lauroyl-CoA + 0.1 Myristoyl-CoA + 0.02 Decanoyl-CoA + 0.01 1,2-Diacylglycerol, yeast-specific + 0.17 Hexadecenoyl-CoA + 0.09 Octadecynoyl-CoA + 0.24 Octadecenoyl-CoA => CoA + 0.01 triglyceride, yeast-specific | cytosol | - | unknown gene | -
glycerol 3-phosphate acyltransferase (glycerone phosphate), yeast-specific | Glycerone-phosphate + 0.27 Palmitoyl-CoA + 0.05 strcoa + 0.06 Lauroyl-CoA + 0.1 Myristoyl-CoA + 0.02 Decanoyl-CoA + 0.17 Hexadecenoyl-CoA + 0.09 Octadecynoyl-CoA + 0.24 Octadecenoyl-CoA => CoA + 0.01 1-Acyl-glycerone 3-phosphate, yeast-specific | cytosol | - | unknown gene | -
acyldihydroxyacetonephosphate reductase, yeast-specific | NADPH + H+ + 0.01 1-Acyl-glycerone 3-phosphate, yeast-specific => NADP + 0.01 1-Acyl-sn-glycerol 3-phosphate | cytosol | - | unknown gene | -
1-Acyl-glycerol-3-phosphate acyltransferase, yeast-specific | 0.27 Palmitoyl-CoA + 0.05 strcoa + 0.01 1-Acyl-sn-glycerol 3-phosphate + 0.06 Lauroyl-CoA + 0.1 Myristoyl-CoA + 0.02 Decanoyl-CoA + 0.17 Hexadecenoyl-CoA + 0.09 Octadecynoyl-CoA + 0.24 Octadecenoyl-CoA => CoA + 0.01 Phosphatidate, yeast-specific | cytosol | 2.3.1.51 | SLC1 [YDL052C] | -
phosphatidate kinase, yeast-specific | ATP + 0.01 Phosphatidate, yeast-specific => ADP + 0.01 diacylglycerol-pyrophosphate | cytosol | - | unknown gene | -
lipid phosphate phosphatase, yeast-specific | H2O + 0.01 diacylglycerol-pyrophosphate => Phosphate + H+ + 0.01 Phosphatidate, yeast-specific | cytosol | - | DPP1 [YDR284C] or LPP1 [YDR503C] | -
CDP-Diacylglycerol synthetase, yeast-specific, mitochondrial | CTP + H+ + 0.01 Phosphatidate, yeast-specific <=> PPi + 0.01 CDPdiacylglycerol, yeast-specific | cytosol | 2.7.7.41 | CDS1 [YBR029C] | -
phosphatidylserine synthase, yeast-specific, mitochondrial | L-Serine + 0.01 CDPdiacylglycerol, yeast-specific <=> CMP + H+ + 0.01 phosphatidylserine, yeast-specific | cytosol | 2.7.8.8 | CHO1 [YER026C] | -
phosphatidylserine synthase, yeast-specific, mitochondrial | L-Serine + 0.01 CDPdiacylglycerol, yeast-specific <=> CMP + H+ + 0.01 phosphatidylserine, yeast-specific | cytosol | 2.7.8.8 | CHO1 [YER026C] | -
phosphatidylserine decarboxylase, yeast-specific, vacuolar | H+ + 0.01 phosphatidylserine, yeast-specific => CO2 + 0.01 phosphatidylethanolamine, yeast-specific | cytosol | 4.1.1.65 | PSD2 [YGR170W] | -
phosphatidylethanolamine N-methyltransferase, yeast-specific | S-Adenosyl-L-methionine + 0.01 phosphatidylethanolamine, yeast-specific => S-Adenosyl-homocysteine + H+ + 0.01 Phosphatidyl-N-methylethanolamine, yeast-specific | cytosol | 2.1.1.17 | CHO2 [YGR157W] | -
methylene-fatty-acyl-phospholipid synthase, yeast-specific | S-Adenosyl-L-methionine + 0.01 Phosphatidyl-N-methylethanolamine, yeast-specific => S-Adenosyl-homocysteine + H+ + 0.01 Phosphatidyl-N-dimethylethanolamine | cytosol | 2.1.1.16 | OPI3 [YJR073C] | -
Phosphatidyl-N-methylethanolamine N-methyltransferase, yeast-specific | S-Adenosyl-L-methionine + 0.01 Phosphatidyl-N-dimethylethanolamine => S-Adenosyl-homocysteine + H+ + 0.01 Phosphatidylcholine, yeast-specific | cytosol | 2.1.1.16 | OPI3 [YJR073C] | -
Ethanolaminephosphotransferase, yeast-specific | CDPethanolamine + 0.01 1,2-Diacylglycerol, yeast-specific <=> CMP + H+ + 0.01 phosphatidylethanolamine, yeast-specific | cytosol | 2.7.8.1 | EPT1 [YHR123W] | -
phosphatidylserine decarboxylase, yeast-specific, vacuolar | H+ + 0.01 phosphatidylserine, yeast-specific => CO2 + 0.01 phosphatidylethanolamine, yeast-specific | cytosol | 4.1.1.65 | PSD2 [YGR170W] | -
phosphatidylserine decarboxylase, yeast-specific, vacuolar | H+ + 0.01 phosphatidylserine, yeast-specific => CO2 + 0.01 phosphatidylethanolamine, yeast-specific | cytosol | 4.1.1.65 | PSD2 [YGR170W] | -
phosphatidylinositol synthase, yeast-specific | L-Inositol + 0.01 CDPdiacylglycerol, yeast-specific => CMP + H+ + 0.01 phosphatidyl-1D-myo-inositol, yeast-specific | cytosol | 2.7.8.11 | PIS1 [YPR113W] | -
phosphatidylinositol 4-kinase, nuclear, yeast-specifc | ATP + 0.01 phosphatidyl-1D-myo-inositol, yeast-specific => ADP + H+ + 0.01 phosphatidyl-1D-myo-4-inositol, yeast specific | cytosol | 2.7.1.67 | PIK1 [YNL267W] | -
phosphatidylinositol-4-phosphate 5-kinase, yeast-specfic | ATP + 0.01 phosphatidyl-1D-myo-4-inositol, yeast specific => ADP + H+ + 0.01 1-Phosphatidyl-D-myo-inositol_4,5-bisphosphate, yeast-specific_C11H16O19P3R2 | cytosol | 2.7.1.68 | MSS4 [YDR208W] or FAB1 [YFR019W] | -
1-phosphatidylinositol-4,5-bisphosphate phosphodiesterase, yeast-specific | H2O + 0.01 1-Phosphatidyl-D-myo-inositol_4,5-bisphosphate, yeast-specific_C11H16O19P3R2 => H+ + Ins(1,4,5)P3 + 0.01 1,2-Diacylglycerol, yeast-specific | cytosol | 3.1.4.11 | PLC1 [YPL268W] | -
diacylglycerol cholinephosphotransferase, yeast-specific | CDPcholine + 0.01 1,2-Diacylglycerol, yeast-specific => CMP + H+ + 0.01 Phosphatidylcholine, yeast-specific | cytosol | 2.7.8.2 | CPT1 [YNL130C] or EPT1 [YHR123W] | -
phosphatidylinositol 4-kinase, nuclear, yeast-specifc | ATP + 0.01 phosphatidyl-1D-myo-inositol, yeast-specific => ADP + H+ + 0.01 phosphatidyl-1D-myo-4-inositol, yeast specific | cytosol | 2.7.1.67 | PIK1 [YNL267W] | -
1-phosphatidylinositol 3-kinase, yeast-specific | ATP + 0.01 phosphatidyl-1D-myo-inositol, yeast-specific => ADP + H+ + 0.01 phosphatidyl-1D-myo-3-inositol, yeast-specific | cytosol | 2.7.1.137 | TOR2 [YKL203C] or VPS34 [YLR240W] or TOR1 [YJR066W] | -
phosphatidylinositol-3-phosphate 4-kinase, yeast-specific | ATP + 0.01 phosphatidyl-1D-myo-3-inositol, yeast-specific => ADP + H+ + 0.01 phosphatidyl-1D-myo-inositol 3,4-bisphosphate, yeast-specific | cytosol | - | unknown gene | -
mannose-(inositol-P)2-ceramide synthase (ceramide-3, 26C), yeast-specific | 0.01 mannose-inositol phosphorylceramide, ceramide-3 (26C) + 0.01 phosphatidyl-1D-myo-inositol, yeast-specific => 0.01 1,2-Diacylglycerol, yeast-specific + 0.01 mannose-(inositol-P)2-ceramide, ceramide-3 (26C), yeast-specific | cytosol | - | IPT1 [YDR072C] | -
mannose-(inositol-P)2-ceramide synthase (ceramide-3, 24C), yeast specific | 0.01 mannose-inositol phosphorylceramide, ceramide-3 (24C), yeast-specific + 0.01 phosphatidyl-1D-myo-inositol, yeast-specific => 0.01 1,2-Diacylglycerol, yeast-specific + 0.01 mannose-(inositol-P)2-ceramide, ceramide-3 (24C), yeast-specific | cytosol | - | IPT1 [YDR072C] | -
mannose-(inositol-P)2-ceramide synthase (ceramide-2, 24C), yeast-specific | 0.01 mannose-inositol phosphorylceramide, ceramide-2 (26C), yeast-specific + 0.01 phosphatidyl-1D-myo-inositol, yeast-specific => 0.01 1,2-Diacylglycerol, yeast-specific + 0.01 mannose-(inositol-P)2-ceramide, ceramide-2 (26C), yeast-specific | cytosol | - | IPT1 [YDR072C] | -
mannose-(inositol-P)2-ceramide synthase (ceramide-2, 26C), yeast specific | 0.01 mannose-inositol phosphorylceramide, ceramide-2 (24C), yeast-specific + 0.01 phosphatidyl-1D-myo-inositol, yeast-specific => 0.01 1,2-Diacylglycerol, yeast-specific + 0.01 mannose-(inositol-P)2-ceramide, ceramide-2 (24C), yeast-specific | cytosol | - | IPT1 [YDR072C] | -
mannose-(inositol-P)2-ceramide synthase (ceramide-1, 26C), yeast-specific | 0.01 mannose-inositol phosphorylceramide, ceramide-1 (26C), yeast-specific + 0.01 phosphatidyl-1D-myo-inositol, yeast-specific => 0.01 1,2-Diacylglycerol, yeast-specific + 0.01 mannose-(inositol-P)2-ceramide, ceramide-1 (26C), yeast-specific | cytosol | - | IPT1 [YDR072C] | -
mannose-(inositol-P)2-ceramide synthase (ceramide-1, 24C), yeast-specific | 0.01 mannose-inositol phosphorylceramide, ceramide-1 (24C), yeast-specific + 0.01 phosphatidyl-1D-myo-inositol, yeast-specific => 0.01 1,2-Diacylglycerol, yeast-specific + 0.01 mannose-(inositol-P)2-ceramide, ceramide-1 (24C), yeast-specific | cytosol | - | IPT1 [YDR072C] | -
Inositol phosphorylceramide synthase (ceramide-3, 26C), yeast-specific | Ceramide-3 Phytosphingosine:n-C26:0OH) + 0.01 phosphatidyl-1D-myo-inositol, yeast-specific => 0.01 1,2-Diacylglycerol, yeast-specific + 0.01 Inositol phosphorylceramide, ceramide-3 (26C), yeast-specific | cytosol | - | AUR1 [YKL004W] | -
mannose-inositol phosphorylceramide synthase (ceramide-3, 26C), yeast-specific | GDP-mannose + 0.01 Inositol phosphorylceramide, ceramide-3 (26C), yeast-specific => GDP + H+ + 0.01 mannose-inositol phosphorylceramide, ceramide-3 (26C) | cytosol | - | CSG2 [YBR036C] or SUR1 [YPL057C] | -
Inositol phosphorylceramide synthase (ceramide-3, 24C), yeast-specific | Ceramide-3 Phytosphingosine:n-C24:0OH) + 0.01 phosphatidyl-1D-myo-inositol, yeast-specific => 0.01 1,2-Diacylglycerol, yeast-specific + 0.01 Inositol phosphorylceramide, ceramide-3 (24C), yeast-specific | cytosol | - | AUR1 [YKL004W] | -
mannose-inositol phosphorylceramide synthase (ceramide-3, 24C), yeast-specific | GDP-mannose + 0.01 Inositol phosphorylceramide, ceramide-3 (24C), yeast-specific => GDP + H+ + 0.01 mannose-inositol phosphorylceramide, ceramide-3 (24C), yeast-specific | cytosol | - | CSG2 [YBR036C] or SUR1 [YPL057C] | -
Inositol phosphoryceramide synthase (ceramide-2, 26C), yeast-specific | Ceramide-2 Phytosphingosine:n-C26:0) + 0.01 phosphatidyl-1D-myo-inositol, yeast-specific => 0.01 1,2-Diacylglycerol, yeast-specific + 0.01 Inositol phosphorylceramide, ceramide-2 (26C), yeast-specific | cytosol | - | AUR1 [YKL004W] | -
mannose-inositol phosphorylceramide synthase (ceramide-2, 26C), yeast-specific | GDP-mannose + 0.01 Inositol phosphorylceramide, ceramide-2 (26C), yeast-specific => GDP + H+ + 0.01 mannose-inositol phosphorylceramide, ceramide-2 (26C), yeast-specific | cytosol | - | CSG2 [YBR036C] or SUR1 [YPL057C] | -
Inositol phosphorylceramide synthase (ceramide-2, 24C), yeast-specific | Ceramide-2 Phytosphingosine:n-C24:0) + 0.01 phosphatidyl-1D-myo-inositol, yeast-specific => 0.01 1,2-Diacylglycerol, yeast-specific + 0.01 Inositol phosphorylceramide, ceramide-2 (24C), yeast-specific | cytosol | - | AUR1 [YKL004W] | -
mannose-inositol phosphorylceramide synthase (ceramide-2, 24C), yeast-specific | GDP-mannose + 0.01 Inositol phosphorylceramide, ceramide-2 (24C), yeast-specific => GDP + H+ + 0.01 mannose-inositol phosphorylceramide, ceramide-2 (24C), yeast-specific | cytosol | - | CSG2 [YBR036C] or SUR1 [YPL057C] | -
Inositol phosphorylceramide synthase (ceramide-1, 26C), yeast-specific | Ceramide-1 Sphinganine:n-C26:0) + 0.01 phosphatidyl-1D-myo-inositol, yeast-specific => 0.01 1,2-Diacylglycerol, yeast-specific + 0.01 Inositol phosphorylceramide, ceramide-1 (26C), yeast-specific | cytosol | - | AUR1 [YKL004W] | -
mannose-inositol phosphorylceramide synthase (ceramide-1, 26C), yeast-specific | GDP-mannose + 0.01 Inositol phosphorylceramide, ceramide-1 (26C), yeast-specific => GDP + H+ + 0.01 mannose-inositol phosphorylceramide, ceramide-1 (26C), yeast-specific | cytosol | - | CSG2 [YBR036C] or SUR1 [YPL057C] | -
Inositol phosphorylceramide synthase (ceramide-1, 24C), yeast-specific | Ceramide-1 Sphinganine:n-C24:0) + 0.01 phosphatidyl-1D-myo-inositol, yeast-specific => 0.01 1,2-Diacylglycerol, yeast-specific + 0.01 Inositol phosphorylceramide, ceramide-1 (24C), yeast-specific | cytosol | - | AUR1 [YKL004W] | -
mannose-inositiol phophorylceramide synthase (ceramide-1, 24C), yeast-specific | GDP-mannose + 0.01 Inositol phosphorylceramide, ceramide-1 (24C), yeast-specific => GDP + H+ + 0.01 mannose-inositol phosphorylceramide, ceramide-1 (24C), yeast-specific | cytosol | - | CSG2 [YBR036C] or SUR1 [YPL057C] | -